# De Novo Triacylglycerol Biosynthesis TG(18:1(11Z)/22:2(13Z,16Z)/24:1(15Z)) (SMP0090374, PW091394)

Organism: Rattus norvegicus
Category: Metabolic

## Description
A triglyceride (TG, triacylglycerol, TAG, or triacylglyceride) is an ester derived from glycerol and three fatty acids. Triglycerides are the main constituents of body fat in humans and other animals, as well as vegetable fat. They are also present in the blood to enable the bidirectional transference of adipose fat and blood glucose from the liver, and are a major component of human skin oils (Wikipedia). De novo biosynthesis of triglycerides is also known as the phosphatidic acid pathway, and it is mainly associated with the liver and adipose tissue. All membrane-localized enzymes are coloured dark green in the image. First, dihydroxyacetone phosphate (or glycerone phosphate) from glycolysis is used by the cytosolic enzyme glycerol-3-phosphate dehydrogenase [NAD(+)] to synthesize sn-glycerol 3-phosphate. Second, the mitochondrial outer membrane enzyme glycerol-3-phosphate acyltransferase esterifies an acyl-group to the sn-1 position of sn-glycerol 3-phosphate to form 1-acyl-sn-glycerol 3-phosphate (lysophosphatidic acid or LPA). The next three steps are localized to the endoplasmic reticulum membrane. The enzyme 1-acyl-sn-glycerol-3-phosphate acyltransferase converts LPA into phosphatidic acid (1,2-diacyl-sn-glycerol 3-phosphate) by esterifying an acyl-group to the sn-2 position of the glycerol backbone. Next, magnesium-dependent phosphatidate phosphatase catalyzes the conversion of phosphatidic acid into diacylglycerol. Last, the enzyme diacylglycerol O-acyltransferase synthesizes triacylglycerol from diacylglycerol and a fatty acyl-CoA.

## Reactions
1. NADH + Dihydroxyacetone phosphate + Hydrogen Ion => NAD + Glycerol 3-phosphate; catalysed by Glycerol-3-phosphate dehydrogenase [NAD(+)], cytoplasmic (Gpd1l)
2. Glycerol 3-phosphate + cis-Vaccenoyl-CoA => Coenzyme A + LPA(18:1(11Z)/0:0); catalysed by Glycerol-3-phosphate acyltransferase 2, mitochondrial (Gpat2)
3. Transport: LPA(18:1(11Z)/0:0) [Mitochondrial Outer Membrane] => LPA(18:1(11Z)/0:0) [Endoplasmic Reticulum Membrane]
4. Docosadienoyl-CoA + LPA(18:1(11Z)/0:0) => Coenzyme A + PA(18:1(11Z)/22:2(13Z,16Z)); catalysed by 1-acylglycerol-3-phosphate O-acyltransferase 1
5. PA(18:1(11Z)/22:2(13Z,16Z)) + Water => DG(18:1(11Z)/22:2(13Z,16Z)/0:0) + Phosphate; catalysed by Lipin 2
6. DG(18:1(11Z)/22:2(13Z,16Z)/0:0) + Nervonoyl-CoA => Coenzyme A + TG(18:1(11Z)/22:2(13Z,16Z)/24:1(15Z)); catalysed by Diacylglycerol O-acyltransferase (Dgat1)

## Linked pathways
Glycolysis via Dihydroxyacetone phosphate

## Proteins
Glycerol-3-phosphate dehydrogenase [NAD(+)] (Gpd1l, D3ZAP9); Glycerol-3-phosphate acyltransferase 2, mitochondrial (Gpat2, D3ZI76); 1-acylglycerol-3-phosphate O-acyltransferase 1; Lipin 2; Diacylglycerol O-acyltransferase 1 (Dgat1, Q9ERM3)

## Metabolites
Coenzyme A; DG(18:1(11Z)/22:2(13Z,16Z)/0:0); Dihydroxyacetone phosphate; Docosadienoyl-CoA; Glycerol 3-phosphate; Hydrogen Ion; LPA(18:1(11Z)/0:0); NAD; NADH; Nervonoyl-CoA; PA(18:1(11Z)/22:2(13Z,16Z)); Phosphate; TG(18:1(11Z)/22:2(13Z,16Z)/24:1(15Z)); Water; cis-Vaccenoyl-CoA